One subsystem of EMBL GEMs Streptococcus massiliensis DSM 18628, a genome-scale metabolic model of Streptococcus massiliensis DSM 18628: 3 reactions.
The model file names no subsystems; reactions are grouped by the subsystem or pathway that their identifiers have in BiGG, VMH, KEGG or MetaCyc, so a group may be only a fragment of its pathway.

reaction | equation | compartment | EC | gene rule | PMID
FAO10 | ATP + 9 CoA + 7 FAD + 8 H2O + 8 NAD+ + Octadecenoate (n-C18:1) → 9 Acetyl-CoA + AMP + 7 FADH2 + 8 H+ + 8 NADH + Diphosphate | cytosol | - | - | -
FAS200 | 3 H+ + Malonyl-CoA + 2 NADPH + Octadecanoate (n-C18:0) → CO2 + CoA + H2O + 2 NADP+ + Arachidic acid | cytosol | - | - | -
PLCD | H2O + Phosphatidyl 1D myo inositol → 1,2-Diacyl-sn-glycerol (dihexadecanoyl, n-C16:0) + H+ + 1D-myo-Inositol 1-phosphate | cytosol | - | - | -

Subsystem: Fatty Acid Metabolism